One subsystem of Lactobacillus brevis strain EF (Tjmoutinho/Lactobacillus), a genome-scale metabolic model of Levilactobacillus brevis: 3 reactions and 2 genes.
The model file names no subsystems; reactions are grouped by the subsystem or pathway that their identifiers have in BiGG, VMH, KEGG or MetaCyc, so a group may be only a fragment of its pathway.

1. glutamate racemase, EC 5.1.1.3
   L-Glutamate <=> D-Glutamate  (cytosol)
   Genes: 1580__SBML_DOTpSBML_DOT__peg_._2131

2. UDP-N-acetylmuramoyl-L-alanine:D-glutamate ligase(ADP-forming), EC 6.3.2.9
   ATP + D-Glutamate + UDP-N-acetylmuramoyl-L-alanine => ADP + Phosphate + H+ + UDP-N-acetylmuramoyl-L-alanyl-D-glutamate  (cytosol)
   Genes: 1580__SBML_DOTpSBML_DOT__peg_._1170

3. UDP-N-acetylmuramate:L-alanine ligase (ADP-forming), EC 6.3.2.8
   ATP + L-Alanine + UDP-MurNAc => ADP + Phosphate + H+ + UDP-N-acetylmuramoyl-L-alanine  (cytosol)

Subsystem: D-Glutamine and D-glutamate metabolism